EMBL GEMs Streptomyces alni CGMCC 4 3510: Polyprenyl Metabolism
Organism: Streptomyces alni CGMCC 4 3510
5 reactions and 2 genes.
The model file names no subsystems; reactions are grouped by the subsystem or pathway that their identifiers have in BiGG, VMH, KEGG or MetaCyc, so a group may be only a fragment of its pathway.

reaction | equation | compartment | EC | gene rule | PMID
DCPDPS | Farnesyl diphosphate + 7 Isopentenyl diphosphate → 7 Diphosphate + (E,E,E,E,E,E,E,Z,Z) Decaprenyl diphosphate | cytosol | - | - | -
UDPDPS2 | Isopentenyl diphosphate + (E,E,E,E,E,E,E,Z,Z) Decaprenyl diphosphate → Diphosphate + Undecaprenyl diphosphate | cytosol | - | WP_093717557.1 | -
Decaprenyl synthase | Farnesyl diphosphate + 7 Isopentenyl diphosphate → 7 Diphosphate + All trans Decaprenyl diphosphate | cytosol | 2.5.1.91 | - | -
Undecaprenyl-diphosphate synthase | Isopentenyl diphosphate + All trans Decaprenyl diphosphate → Diphosphate + Undecaprenyl diphosphate | cytosol | - | WP_093717557.1 | -
2C-methyl-D-erythritol 2,4 cyclodiphosphate dehydratase | 2-C-methyl-D-erythritol 2,4-cyclodiphosphate + H+ → 1-hydroxy-2-methyl-2-(E)-butenyl 4-diphosphate + H2O | cytosol | - | WP_093716528.1 | -